AGORA2 Klebsiella pneumoniae 361 1301: Fatty acid synthesis
Organism: Klebsiella pneumoniae 361 1301
137 reactions and 22 genes.
Reactions are grouped by the subsystem they have in other AGORA2 strains.

reaction | equation | compartment | EC | gene rule | PMID
acyl-CoA dehydrogeanse (hexanoyl-CoA), irreversible | Flavin adenine dinucleotide oxidized + Hexanoyl-CoA (n-C6:0CoA) → Flavin adenine dinucleotide reduced + trans-Hex-2-enoyl-CoA | cytoplasm | - | WP_004151338.1 or J050_RS09605 or J050_RS09595 | -
acyl-CoA dehydrogenase (octanoyl-CoA) | Flavin adenine dinucleotide oxidized + Octanoyl-CoA (n-C8:0CoA) ⇌ Flavin adenine dinucleotide reduced + trans-Oct-2-enoyl-CoA | cytoplasm | 1.3.3.6, 1.3.8.7, 1.3.8.8 | WP_004151338.1 or J050_RS09595 or J050_RS09605 | -
3-hydroxyacyl-CoA dehydratase (3-hydroxyoctanoyl-CoA) | (S)-3-Hydroxyoctanoyl-CoA ⇌ Water + trans-Oct-2-enoyl-CoA | cytoplasm | 4.2.1.17 | J050_RS18965 or J050_RS19545 | -
acyl-CoA dehydrogenase (decanoyl-CoA) | Decanoyl-CoA (n-C10:0CoA) + Flavin adenine dinucleotide oxidized ⇌ trans-Dec-2-enoyl-CoA + Flavin adenine dinucleotide reduced | cytoplasm | 1.3.99.3 | J050_RS09595 or J050_RS09605 or WP_004151338.1 | -
3-hydroxyacyl-CoA dehydratase (3-hydroxydecanoyl-CoA) | (S)-3-Hydroxydecanoyl-CoA ⇌ trans-Dec-2-enoyl-CoA + Water | cytoplasm | 4.2.1.17 | J050_RS19545 or J050_RS18965 | -
acyl-CoA dehydrogenase (dodecanoyl-CoA) | Dodecanoyl-CoA (n-C12:0CoA) + Flavin adenine dinucleotide oxidized ⇌ trans-Dodec-2-enoyl-CoA + Flavin adenine dinucleotide reduced | cytoplasm | 1.3.3.6, 1.3.8.7, 1.3.8.8 | WP_004151338.1 or J050_RS09595 or J050_RS09605 | -
3-hydroxyacyl-CoA dehydratase (3-hydroxydodecanoyl-CoA) | (S)-3-Hydroxydodecanoyl-CoA ⇌ trans-Dodec-2-enoyl-CoA + Water | cytoplasm | 4.2.1.17 | J050_RS18965 or J050_RS19545 | -
10-methyl-trans-undec-2-enoyl-ACPNAD+ oxidoreductase (A-specific) | 10-methyl-trans-undec-2-enoyl-ACP + proton + Nicotinamide adenine dinucleotide - reduced → 10-methyl-undecanoyl-ACP + Nicotinamide adenine dinucleotide | cytoplasm | 1.3.1.9 | J050_RS03520 | -
10-methyl-undecanoyl-ACPmalonyl-[acyl-carrier-protein] C-acyltransferase (decarboxylating) | 10-methyl-undecanoyl-ACP + proton + Malonyl-[acyl-carrier protein] → 12-methyl-3-oxo-tridecanoyl-ACP + acyl carrier protein + Carbon dioxide | cytoplasm | 2.3.1.41 | (J050_RS21635 or J050_RS02355) and J050_RS02375 | -
12-methyl-3-oxo-tridecanoyl-ACPNADP+ oxidoreductase | 12-methyl-3-oxo-tridecanoyl-ACP + proton + Nicotinamide adenine dinucleotide phosphate - reduced ⇌ 12-methyl-3-hydroxy-tridecanoyl-ACP + Nicotinamide adenine dinucleotide phosphate | cytoplasm | 1.1.1.100 | J050_RS16330 or J050_RS18145 or J050_RS21385 or J050_RS19780 or J050_RS02365 | -
Fatty-acyl-ACP synthase (n-C14:0ACP), reversed | acyl carrier protein + Carbon dioxide + Water + Myristoyl-ACP (n-C14:0ACP) + 2 Nicotinamide adenine dinucleotide phosphate → Dodecanoyl-ACP (n-C12:0ACP) + 3 proton + Malonyl-[acyl-carrier protein] + 2 Nicotinamide adenine dinucleotide phosphate - reduced | cytoplasm | - | - | -
3-oxoacyl-[acyl-carrier-protein] synthase (n-C14:0) | Dodecanoyl-ACP (n-C12:0ACP) + proton + Malonyl-[acyl-carrier protein] → 3-Oxotetradecanoyl-[acyl-carrier protein] + acyl carrier protein + Carbon dioxide | cytoplasm | 2.3.1.41 | (J050_RS02375 and (J050_RS21635 or J050_RS02355)) or J050_RS02220 | -
3-oxoacyl-[acyl-carrier-protein] reductase (n-C14:0) | 3-Oxotetradecanoyl-[acyl-carrier protein] + proton + Nicotinamide adenine dinucleotide phosphate - reduced ⇌ (R)-3-Hydroxytetradecanoyl-[acyl-carrier protein] + Nicotinamide adenine dinucleotide phosphate | cytoplasm | 1.1.1.100 | J050_RS02365 or J050_RS21385 or J050_RS19780 or J050_RS16330 or J050_RS18145 | -
3-hydroxyacyl-[acyl-carrier-protein] dehydratase (n-C14:0) | (R)-3-Hydroxytetradecanoyl-[acyl-carrier protein] → Water + trans-Tetradec-2-enoyl-[acyl-carrier protein] | cytoplasm | 4.2.1.59 | - | -
enoyl-[acyl-carrier-protein] reductase (NADH) (n-C14:0) | proton + Nicotinamide adenine dinucleotide - reduced + trans-Tetradec-2-enoyl-[acyl-carrier protein] → Myristoyl-ACP (n-C14:0ACP) + Nicotinamide adenine dinucleotide | cytoplasm | 1.3.1.9 | J050_RS03520 | -
3-oxoacyl-[acyl-carrier-protein] synthase (n-C16:0) | proton + Malonyl-[acyl-carrier protein] + Myristoyl-ACP (n-C14:0ACP) → 3-Oxohexadecanoyl-[acyl-carrier protein] + acyl carrier protein + Carbon dioxide | cytoplasm | 2.3.1.41 | (J050_RS02375 and (J050_RS21635 or J050_RS02355)) or J050_RS02220 | -
3-oxoacyl-[acyl-carrier-protein] reductase (n-C16:0) | 3-Oxohexadecanoyl-[acyl-carrier protein] + proton + Nicotinamide adenine dinucleotide phosphate - reduced ⇌ R-3-hydroxypalmitoyl-[acyl-carrier protein] + Nicotinamide adenine dinucleotide phosphate | cytoplasm | 1.1.1.100 | J050_RS16330 or J050_RS18145 or J050_RS21385 or J050_RS19780 or J050_RS02365 | -
3-oxoacyl-[acyl-carrier-protein] synthase (n-C10:0) | proton + Malonyl-[acyl-carrier protein] + Octanoyl-ACP (n-C8:0ACP) → 3-Oxodecanoyl-[acyl-carrier protein] + acyl carrier protein + Carbon dioxide | cytoplasm | 2.3.1.41 | (J050_RS02375 and (J050_RS02355 or J050_RS21635)) or J050_RS02220 | -
3-oxoacyl-[acyl-carrier-protein] reductase (n-C10:0) | 3-Oxodecanoyl-[acyl-carrier protein] + proton + Nicotinamide adenine dinucleotide phosphate - reduced ⇌ (R)-3-Hydroxydecanoyl-[acyl-carrier protein] + Nicotinamide adenine dinucleotide phosphate | cytoplasm | 1.1.1.100 | J050_RS18145 or J050_RS16330 or J050_RS21385 or J050_RS19780 or J050_RS02365 | -
3-hydroxyacyl-[acyl-carrier-protein] dehydratase (n-C10:0) | (R)-3-Hydroxydecanoyl-[acyl-carrier protein] → Water + trans-Dec-2-enoyl-[acyl-carrier protein] | cytoplasm | 4.2.1.59 | - | -
enoyl-[acyl-carrier-protein] reductase (NADH) (n-C10:0) | proton + Nicotinamide adenine dinucleotide - reduced + trans-Dec-2-enoyl-[acyl-carrier protein] → Decanoyl-ACP (n-C10:0ACP) + Nicotinamide adenine dinucleotide | cytoplasm | 1.3.1.9 | J050_RS03520 | -
3-oxoacyl-[acyl-carrier-protein] synthase (n-C12:0) | Decanoyl-ACP (n-C10:0ACP) + proton + Malonyl-[acyl-carrier protein] → 3-Oxododecanoyl-[acyl-carrier protein] + acyl carrier protein + Carbon dioxide | cytoplasm | 2.3.1.41 | ((J050_RS21635 or J050_RS02355) and J050_RS02375) or J050_RS02220 | -
3-oxoacyl-[acyl-carrier-protein] reductase (n-C12:0) | 3-Oxododecanoyl-[acyl-carrier protein] + proton + Nicotinamide adenine dinucleotide phosphate - reduced ⇌ (R)-3-Hydroxydodecanoyl-[acyl-carrier protein] + Nicotinamide adenine dinucleotide phosphate | cytoplasm | 1.1.1.100 | J050_RS21385 or J050_RS19780 or J050_RS02365 or J050_RS18145 or J050_RS16330 | -
3-hydroxyacyl-[acyl-carrier-protein] dehydratase (n-C12:0) | (R)-3-Hydroxydodecanoyl-[acyl-carrier protein] → Water + trans-Dodec-2-enoyl-[acyl-carrier protein] | cytoplasm | 4.2.1.59 | - | -
enoyl-[acyl-carrier-protein] reductase (NADH) (n-C12:0) | proton + Nicotinamide adenine dinucleotide - reduced + trans-Dodec-2-enoyl-[acyl-carrier protein] → Dodecanoyl-ACP (n-C12:0ACP) + Nicotinamide adenine dinucleotide | cytoplasm | 1.3.1.9 | J050_RS03520 | -
10-methyl-dodecanoyl-ACPmalonyl-[acyl-carrier-protein] C-acyltransferase (decarboxylating) | 10-methyl-dodecanoyl-ACP + proton + Malonyl-[acyl-carrier protein] → 12-methyl-3-oxo-tetra-decanoyl-ACP + acyl carrier protein + Carbon dioxide | cytoplasm | 2.3.1.41 | J050_RS02375 and (J050_RS02355 or J050_RS21635) | -
12-methyl-3-oxo-tetra-decanoyl-ACPNADP+ oxidoreductase | 12-methyl-3-oxo-tetra-decanoyl-ACP + proton + Nicotinamide adenine dinucleotide phosphate - reduced ⇌ 12-methyl-3-hydroxy-tetra-decanoyl-ACP + Nicotinamide adenine dinucleotide phosphate | cytoplasm | 1.1.1.100 | J050_RS21385 or J050_RS19780 or J050_RS02365 or J050_RS18145 or J050_RS16330 | -
12-methyl-3-hydroxy-tetra-decanoyl-ACP hydro-lyase | 12-methyl-3-hydroxy-tetra-decanoyl-ACP → 12-methyl-trans-tetra-dec-2-enoyl-ACP + Water | cytoplasm | 4.2.1.59 | - | -
12-methyl-trans-tetra-dec-2-enoyl-ACPNAD+ oxidoreductase (A-specific) | 12-methyl-trans-tetra-dec-2-enoyl-ACP + proton + Nicotinamide adenine dinucleotide - reduced → 12-methyl-tetra-decanoyl-ACP + Nicotinamide adenine dinucleotide | cytoplasm | 1.3.1.9 | J050_RS03520 | -
12-methyl-tetra-decanoyl-ACPmalonyl-[acyl-carrier-protein] C-acyltransferase (decarboxylating) | 12-methyl-tetra-decanoyl-ACP + proton + Malonyl-[acyl-carrier protein] → 14-methyl-3-oxo-hexa-decanoyl-ACP + acyl carrier protein + Carbon dioxide | cytoplasm | 2.3.1.41 | J050_RS02375 and (J050_RS02355 or J050_RS21635) | -
14-methyl-3-oxo-hexa-decanoyl-ACPNADP+ oxidoreductase | 14-methyl-3-oxo-hexa-decanoyl-ACP + proton + Nicotinamide adenine dinucleotide phosphate - reduced ⇌ 14-methyl-3-hydroxy-hexa-decanoyl-ACP + Nicotinamide adenine dinucleotide phosphate | cytoplasm | 1.1.1.100 | J050_RS02365 or J050_RS21385 or J050_RS19780 or J050_RS16330 or J050_RS18145 | -
14-methyl-3-hydroxy-hexa-decanoyl-ACP hydro-lyase | 14-methyl-3-hydroxy-hexa-decanoyl-ACP → 14-methyl-trans-hexa-dec-2-enoyl-ACP + Water | cytoplasm | 4.2.1.59 | - | -
14-methyl-trans-hexa-dec-2-enoyl-ACPNAD+ oxidoreductase (A-specific) | 14-methyl-trans-hexa-dec-2-enoyl-ACP + proton + Nicotinamide adenine dinucleotide - reduced → 14-methyl-hexa-decanoyl-ACP + Nicotinamide adenine dinucleotide | cytoplasm | 1.3.1.9 | J050_RS03520 | -
11-methyl-dodecanoyl-ACPmalonyl-[acyl-carrier-protein] C-acyltransferase (decarboxylating) | 11-methyl-dodecanoyl-ACP + proton + Malonyl-[acyl-carrier protein] → 13-methyl-3-oxo-tetra-decanoyl-ACP + acyl carrier protein + Carbon dioxide | cytoplasm | 2.3.1.41 | J050_RS02375 and (J050_RS21635 or J050_RS02355) | -
13-methyl-3-oxo-tetra-decanoyl-ACPNADP+ oxidoreductase | 13-methyl-3-oxo-tetra-decanoyl-ACP + proton + Nicotinamide adenine dinucleotide phosphate - reduced ⇌ 13-methyl-3-hydroxy-tetra-decanoyl-ACP + Nicotinamide adenine dinucleotide phosphate | cytoplasm | 1.1.1.100 | J050_RS21385 or J050_RS19780 or J050_RS02365 or J050_RS16330 or J050_RS18145 | -
13-methyl-3-hydroxy-tetra-decanoyl-ACP hydro-lyase | 13-methyl-3-hydroxy-tetra-decanoyl-ACP → 13-methyl-trans-tetra-dec-2-enoyl-ACP + Water | cytoplasm | 4.2.1.59 | - | -
13-methyl-trans-tetra-dec-2-enoyl-ACPNAD+ oxidoreductase (A-specific) | 13-methyl-trans-tetra-dec-2-enoyl-ACP + proton + Nicotinamide adenine dinucleotide - reduced → 13-methyl-tetra-decanoyl-ACP + Nicotinamide adenine dinucleotide | cytoplasm | 1.3.1.9 | J050_RS03520 | -
13-methyl-tetra-decanoyl-ACPmalonyl-[acyl-carrier-protein] C-acyltransferase (decarboxylating) | 13-methyl-tetra-decanoyl-ACP + proton + Malonyl-[acyl-carrier protein] → 15-methyl-3-oxo-hexa-decanoyl-ACP + acyl carrier protein + Carbon dioxide | cytoplasm | 2.3.1.41 | J050_RS02375 and (J050_RS21635 or J050_RS02355) | -
15-methyl-3-oxo-hexa-decanoyl-ACPNADP+ oxidoreductase | 15-methyl-3-oxo-hexa-decanoyl-ACP + proton + Nicotinamide adenine dinucleotide phosphate - reduced ⇌ 15-methyl-3-hydroxy-hexa-decanoyl-ACP + Nicotinamide adenine dinucleotide phosphate | cytoplasm | 1.1.1.100 | J050_RS02365 or J050_RS21385 or J050_RS19780 or J050_RS18145 or J050_RS16330 | -
15-methyl-3-hydroxy-hexa-decanoyl-ACP hydro-lyase | 15-methyl-3-hydroxy-hexa-decanoyl-ACP → 15-methyl-trans-hexa-dec-2-enoyl-ACP + Water | cytoplasm | 4.2.1.59 | - | -
15-methyl-trans-hexa-dec-2-enoyl-ACPNAD+ oxidoreductase (A-specific) | 15-methyl-trans-hexa-dec-2-enoyl-ACP + proton + Nicotinamide adenine dinucleotide - reduced → 15-methyl-hexa-decanoyl-ACP + Nicotinamide adenine dinucleotide | cytoplasm | 1.3.1.9 | J050_RS03520 | -
12-methyl-tridecanoyl-ACPmalonyl-[acyl-carrier-protein] C-acyltransferase (decarboxylating) | 12-methyl-tridecanoyl-ACP + proton + Malonyl-[acyl-carrier protein] → 14-methyl-3-oxo-pentadecanoyl-ACP + acyl carrier protein + Carbon dioxide | cytoplasm | 2.3.1.41 | (J050_RS02355 or J050_RS21635) and J050_RS02375 | -
14-methyl-3-oxo-pentadecanoyl-ACPNADP+ oxidoreductase | 14-methyl-3-oxo-pentadecanoyl-ACP + proton + Nicotinamide adenine dinucleotide phosphate - reduced ⇌ 14-methyl-3-hydroxy-pentadecanoyl-ACP + Nicotinamide adenine dinucleotide phosphate | cytoplasm | 1.1.1.100 | J050_RS16330 or J050_RS18145 or J050_RS02365 or J050_RS19780 or J050_RS21385 | -
3-oxoacyl-[acyl-carrier-protein] synthase (n-C18:0) | proton + Malonyl-[acyl-carrier protein] + Palmitoyl-ACP (n-C16:0ACP) → 3-Oxooctadecanoyl-[acyl-carrier protein] + acyl carrier protein + Carbon dioxide | cytoplasm | 2.3.1.41 | J050_RS02375 and (J050_RS02355 or J050_RS21635) | -
3-oxoacyl-[acyl-carrier-protein] reductase (n-C18:0) | 3-Oxooctadecanoyl-[acyl-carrier protein] + proton + Nicotinamide adenine dinucleotide phosphate - reduced ⇌ (R)-3-Hydroxyoctadecanoyl-[acyl-carrier protein] + Nicotinamide adenine dinucleotide phosphate | cytoplasm | 1.1.1.100 | J050_RS18145 or J050_RS16330 or J050_RS19780 or J050_RS21385 or J050_RS02365 | -
3-hydroxyacyl-[acyl-carrier-protein] dehydratase (n-C18:0) | (R)-3-Hydroxyoctadecanoyl-[acyl-carrier protein] → Water + trans-octadec-2-enoyl-[acyl-carrier protein] | cytoplasm | 4.2.1.59 | - | -
enoyl-[acyl-carrier-protein] reductase (NADH) (n-C18:0) | proton + Nicotinamide adenine dinucleotide - reduced + trans-octadec-2-enoyl-[acyl-carrier protein] → Nicotinamide adenine dinucleotide + Octadecanoyl-ACP (n-C18:0ACP) | cytoplasm | 1.3.1.9 | J050_RS03520 | -
2-methylpropionyl-ACPmalonyl-[acyl-carrier-protein] C-acyltransferase (decarboxylating) | 2-methylpropionyl-ACP,isobutyryl-ACP + proton + Malonyl-[acyl-carrier protein] → 4-methyl-3-oxo-pentanoyl-ACP + acyl carrier protein + Carbon dioxide | cytoplasm | 2.3.1.41 | J050_RS02375 and (J050_RS21635 or J050_RS02355) | -
4-methyl-3-oxo-pentanoyl-ACPNADP+ oxidoreductase | 4-methyl-3-oxo-pentanoyl-ACP + proton + Nicotinamide adenine dinucleotide phosphate - reduced ⇌ 4-methyl-3-hydroxy-pentanoyl-ACP + Nicotinamide adenine dinucleotide phosphate | cytoplasm | 1.1.1.100 | J050_RS16330 or J050_RS18145 or J050_RS21385 or J050_RS19780 or J050_RS02365 | -
3-methylbutanoyl-ACPmalonyl-[acyl-carrier-protein] C-acyltransferase (decarboxylating) | 3-methylbutanoyl-ACP,isovaleryl-ACP + proton + Malonyl-[acyl-carrier protein] → 5-methyl-3-oxo-hexanoyl-ACP + acyl carrier protein + Carbon dioxide | cytoplasm | 2.3.1.41 | J050_RS02375 and (J050_RS02355 or J050_RS21635) | -
5-methyl-3-oxo-hexanoyl-ACPNADP+ oxidoreductase | 5-methyl-3-oxo-hexanoyl-ACP + proton + Nicotinamide adenine dinucleotide phosphate - reduced ⇌ 5-methyl-3-hydroxy-hexanoyl-ACP + Nicotinamide adenine dinucleotide phosphate | cytoplasm | 1.1.1.100 | J050_RS19780 or J050_RS21385 or J050_RS02365 or J050_RS16330 or J050_RS18145 | -
5-methyl-3-hydroxy-hexanoyl-ACP hydro-lyase | 5-methyl-3-hydroxy-hexanoyl-ACP → 5-methyl-trans-hex-2-enoyl-ACP + Water | cytoplasm | 4.2.1.59 | - | -
5-methyl-trans-hex-2-enoyl-ACPNAD+ oxidoreductase (A-specific) | 5-methyl-trans-hex-2-enoyl-ACP + proton + Nicotinamide adenine dinucleotide - reduced → 5-methyl-hexanoyl-ACP + Nicotinamide adenine dinucleotide | cytoplasm | 1.3.1.9 | J050_RS03520 | -
5-methyl-hexanoyl-ACPmalonyl-[acyl-carrier-protein] C-acyltransferase (decarboxylating) | 5-methyl-hexanoyl-ACP + proton + Malonyl-[acyl-carrier protein] → 7-methyl-3-oxo-octanoyl-ACP + acyl carrier protein + Carbon dioxide | cytoplasm | 2.3.1.41 | J050_RS02375 and (J050_RS02355 or J050_RS21635) | -
7-methyl-3-oxo-octanoyl-ACPNADP+ oxidoreductase | 7-methyl-3-oxo-octanoyl-ACP + proton + Nicotinamide adenine dinucleotide phosphate - reduced ⇌ 7-methyl-3-hydroxy-octanoyl-ACP + Nicotinamide adenine dinucleotide phosphate | cytoplasm | 1.1.1.100 | J050_RS16330 or J050_RS18145 or J050_RS02365 or J050_RS19780 or J050_RS21385 | -
7-methyl-3-hydroxy-octanoyl-ACP hydro-lyase | 7-methyl-3-hydroxy-octanoyl-ACP → 7-methyl-trans-oct-2-enoyl-ACP + Water | cytoplasm | 4.2.1.59 | - | -
7-methyl-trans-oct-2-enoyl-ACPNAD+ oxidoreductase (A-specific) | 7-methyl-trans-oct-2-enoyl-ACP + proton + Nicotinamide adenine dinucleotide - reduced → 7-methyl-octanoyl-ACP + Nicotinamide adenine dinucleotide | cytoplasm | 1.3.1.9 | J050_RS03520 | -
7-methyl-octanoyl-ACPmalonyl-[acyl-carrier-protein] C-acyltransferase (decarboxylating) | 7-methyl-octanoyl-ACP + proton + Malonyl-[acyl-carrier protein] → 9-methyl-3-oxo-decanoyl-ACP + acyl carrier protein + Carbon dioxide | cytoplasm | 2.3.1.41 | (J050_RS21635 or J050_RS02355) and J050_RS02375 | -
9-methyl-3-oxo-decanoyl-ACPNADP+ oxidoreductase | 9-methyl-3-oxo-decanoyl-ACP + proton + Nicotinamide adenine dinucleotide phosphate - reduced ⇌ 9-methyl-3-hydroxy-decanoyl-ACP + Nicotinamide adenine dinucleotide phosphate | cytoplasm | 1.1.1.100 | J050_RS18145 or J050_RS16330 or J050_RS02365 or J050_RS21385 or J050_RS19780 | -
9-methyl-3-hydroxy-decanoyl-ACP hydro-lyase | 9-methyl-3-hydroxy-decanoyl-ACP → 9-methyl-trans-dec-2-enoyl-ACP + Water | cytoplasm | 4.2.1.59 | - | -
9-methyl-trans-dec-2-enoyl-ACPNAD+ oxidoreductase (A-specific) | 9-methyl-trans-dec-2-enoyl-ACP + proton + Nicotinamide adenine dinucleotide - reduced → 9-methyl-decanoyl-ACP + Nicotinamide adenine dinucleotide | cytoplasm | 1.3.1.9 | J050_RS03520 | -
9-methyl-decanoyl-ACPmalonyl-[acyl-carrier-protein] C-acyltransferase (decarboxylating) | 9-methyl-decanoyl-ACP + proton + Malonyl-[acyl-carrier protein] → 11-methyl-3-oxo-dodecanoyl-ACP + acyl carrier protein + Carbon dioxide | cytoplasm | 2.3.1.41 | (J050_RS21635 or J050_RS02355) and J050_RS02375 | -
11-methyl-3-oxo-dodecanoyl-ACPNADP+ oxidoreductase | 11-methyl-3-oxo-dodecanoyl-ACP + proton + Nicotinamide adenine dinucleotide phosphate - reduced ⇌ 11-methyl-3-hydroxy-dodecanoyl-ACP + Nicotinamide adenine dinucleotide phosphate | cytoplasm | 1.1.1.100 | J050_RS21385 or J050_RS19780 or J050_RS02365 or J050_RS16330 or J050_RS18145 | -
11-methyl-3-hydroxy-dodecanoyl-ACP hydro-lyase | 11-methyl-3-hydroxy-dodecanoyl-ACP → 11-methyl-trans-dodec-2-enoyl-ACP + Water | cytoplasm | 4.2.1.59 | - | -
11-methyl-trans-dodec-2-enoyl-ACPNAD+ oxidoreductase (A-specific) | 11-methyl-trans-dodec-2-enoyl-ACP + proton + Nicotinamide adenine dinucleotide - reduced → 11-methyl-dodecanoyl-ACP + Nicotinamide adenine dinucleotide | cytoplasm | 1.3.1.9 | J050_RS03520 | -
4-methyl-3-oxo-hexanoyl-ACPmalonyl-[acyl-carrier-protein] C-acyltransferase (decarboxylating) | 2-methylbutanoyl-ACP,2-methylbutyryl-ACP + proton + Malonyl-[acyl-carrier protein] → 4-methyl-3-oxo-hexanoyl-ACP + acyl carrier protein + Carbon dioxide | cytoplasm | 2.3.1.41 | J050_RS02375 and (J050_RS02355 or J050_RS21635) | -
4-methyl-3-oxo-hexanoyl-ACPNADP+ oxidoreductase | 4-methyl-3-oxo-hexanoyl-ACP + proton + Nicotinamide adenine dinucleotide phosphate - reduced ⇌ 4-methyl-3-hydroxy-hexanoyl-ACP + Nicotinamide adenine dinucleotide phosphate | cytoplasm | 1.1.1.100 | J050_RS16330 or J050_RS18145 or J050_RS19780 or J050_RS21385 or J050_RS02365 | -
4-methyl-3-hydroxy-hexanoyl-ACP hydro-lyase | 4-methyl-3-hydroxy-hexanoyl-ACP → 4-methyl-trans-hex-2-enoyl-ACP + Water | cytoplasm | 4.2.1.59 | - | -
4-methyl-trans-hex-2-enoyl-ACPNAD+ oxidoreductase (A-specific) | 4-methyl-trans-hex-2-enoyl-ACP + proton + Nicotinamide adenine dinucleotide - reduced → 4-methyl-hexanoyl-ACP + Nicotinamide adenine dinucleotide | cytoplasm | 1.3.1.9 | J050_RS03520 | -
4-methyl-hexanoyl-ACPmalonyl-[acyl-carrier-protein] C-acyltransferase (decarboxylating) | 4-methyl-hexanoyl-ACP + proton + Malonyl-[acyl-carrier protein] → 6-methyl-3-oxo-octanoyl-ACP + acyl carrier protein + Carbon dioxide | cytoplasm | 2.3.1.41 | J050_RS02375 and (J050_RS02355 or J050_RS21635) | -
6-methyl-3-oxo-octanoyl-ACPNADP+ oxidoreductase | 6-methyl-3-oxo-octanoyl-ACP + proton + Nicotinamide adenine dinucleotide phosphate - reduced ⇌ 6-methyl-3-hydroxy-octanoyl-ACP + Nicotinamide adenine dinucleotide phosphate | cytoplasm | 1.1.1.100 | J050_RS16330 or J050_RS18145 or J050_RS02365 or J050_RS21385 or J050_RS19780 | -
6-methyl-3-hydroxy-octanoyl-ACP hydro-lyase | 6-methyl-3-hydroxy-octanoyl-ACP → 6-methyl-trans-oct-2-enoyl-ACP + Water | cytoplasm | 4.2.1.59 | - | -
6-methyl-trans-oct-2-enoyl-ACPNAD+ oxidoreductase (A-specific) | 6-methyl-trans-oct-2-enoyl-ACP + proton + Nicotinamide adenine dinucleotide - reduced → 6-methyl-octanoyl-ACP + Nicotinamide adenine dinucleotide | cytoplasm | 1.3.1.9 | J050_RS03520 | -
6-methyl-octanoyl-ACPmalonyl-[acyl-carrier-protein] C-acyltransferase (decarboxylating) | 6-methyl-octanoyl-ACP + proton + Malonyl-[acyl-carrier protein] → 8-methyl-3-oxo-decanoyl-ACP + acyl carrier protein + Carbon dioxide | cytoplasm | 2.3.1.41 | (J050_RS21635 or J050_RS02355) and J050_RS02375 | -
8-methyl-3-oxo-decanoyl-ACPNADP+ oxidoreductase | 8-methyl-3-oxo-decanoyl-ACP + proton + Nicotinamide adenine dinucleotide phosphate - reduced ⇌ 8-methyl-3-hydroxy-decanoyl-ACP + Nicotinamide adenine dinucleotide phosphate | cytoplasm | 1.1.1.100 | J050_RS18145 or J050_RS16330 or J050_RS02365 or J050_RS19780 or J050_RS21385 | -
8-methyl-3-hydroxy-decanoyl-ACP hydro-lyase | 8-methyl-3-hydroxy-decanoyl-ACP → 8-methyl-trans-dec-2-enoyl-ACP + Water | cytoplasm | 4.2.1.59 | - | -
8-methyl-trans-dec-2-enoyl-ACPNAD+ oxidoreductase (A-specific) | 8-methyl-trans-dec-2-enoyl-ACP + proton + Nicotinamide adenine dinucleotide - reduced → 8-methyl-decanoyl-ACP + Nicotinamide adenine dinucleotide | cytoplasm | 1.3.1.9 | J050_RS03520 | -
8-methyl-decanoyl-ACPmalonyl-[acyl-carrier-protein] C-acyltransferase (decarboxylating) | 8-methyl-decanoyl-ACP + proton + Malonyl-[acyl-carrier protein] → 10-methyl-3-oxo-dodecanoyl-ACP + acyl carrier protein + Carbon dioxide | cytoplasm | 2.3.1.41 | (J050_RS21635 or J050_RS02355) and J050_RS02375 | -
10-methyl-3-oxo-dodecanoyl-ACPNADP+ oxidoreductase | 10-methyl-3-oxo-dodecanoyl-ACP + proton + Nicotinamide adenine dinucleotide phosphate - reduced ⇌ 10-methyl-3-hydroxy-dodecanoyl-ACP + Nicotinamide adenine dinucleotide phosphate | cytoplasm | 1.1.1.100 | J050_RS02365 or J050_RS19780 or J050_RS21385 or J050_RS18145 or J050_RS16330 | -
10-methyl-3-hydroxy-dodecanoyl-ACP hydro-lyase | 10-methyl-3-hydroxy-dodecanoyl-ACP → 10-methyl-trans-dodec-2-enoyl-ACP + Water | cytoplasm | 4.2.1.59 | - | -
10-methyl-trans-dodec-2-enoyl-ACPNAD+ oxidoreductase (A-specific) | 10-methyl-trans-dodec-2-enoyl-ACP + proton + Nicotinamide adenine dinucleotide - reduced → 10-methyl-dodecanoyl-ACP + Nicotinamide adenine dinucleotide | cytoplasm | 1.3.1.9 | J050_RS03520 | -
4-methyl-pentanoyl-ACPmalonyl-[acyl-carrier-protein] C-acyltransferase (decarboxylating) | 4-methyl-pentanoyl-ACP + proton + Malonyl-[acyl-carrier protein] → 6-methyl-3-oxo-heptanoyl-ACP + acyl carrier protein + Carbon dioxide | cytoplasm | 2.3.1.41 | (J050_RS21635 or J050_RS02355) and J050_RS02375 | -
6-methyl-3-oxo-heptanoyl-ACPNADP+ oxidoreductase | 6-methyl-3-oxo-heptanoyl-ACP + proton + Nicotinamide adenine dinucleotide phosphate - reduced ⇌ 6-methyl-3-hydroxy-heptanoyl-ACP + Nicotinamide adenine dinucleotide phosphate | cytoplasm | 1.1.1.100 | J050_RS02365 or J050_RS21385 or J050_RS19780 or J050_RS16330 or J050_RS18145 | -
3-oxoacyl-[acyl-carrier-protein] synthase (n-C6:0) | Butyryl-ACP (n-C4:0ACP) + proton + Malonyl-[acyl-carrier protein] → 3-Oxohexanoyl-[acyl-carrier protein] + acyl carrier protein + Carbon dioxide | cytoplasm | 2.3.1.41 | (J050_RS02375 and (J050_RS02355 or J050_RS21635)) or J050_RS02220 | -
3-oxoacyl-[acyl-carrier-protein] reductase (n-C6:0) | 3-Oxohexanoyl-[acyl-carrier protein] + proton + Nicotinamide adenine dinucleotide phosphate - reduced ⇌ (R)-3-Hydroxyhexanoyl-[acyl-carrier protein] + Nicotinamide adenine dinucleotide phosphate | cytoplasm | 1.1.1.100 | J050_RS02365 or J050_RS21385 or J050_RS19780 or J050_RS16330 or J050_RS18145 | -
3-hydroxyacyl-[acyl-carrier-protein] dehydratase (n-C6:0) | (R)-3-Hydroxyhexanoyl-[acyl-carrier protein] → Water + trans-Hex-2-enoyl-[acyl-carrier protein] | cytoplasm | 4.2.1.59 | - | -
enoyl-[acyl-carrier-protein] reductase (NADH) (n-C6:0) | proton + Nicotinamide adenine dinucleotide - reduced + trans-Hex-2-enoyl-[acyl-carrier protein] → Hexanoyl-ACP (n-C6:0ACP) + Nicotinamide adenine dinucleotide | cytoplasm | 1.3.1.9 | J050_RS03520 | -
3-oxoacyl-[acyl-carrier-protein] synthase (n-C8:0) | proton + Hexanoyl-ACP (n-C6:0ACP) + Malonyl-[acyl-carrier protein] → 3-Oxooctanoyl-[acyl-carrier protein] + acyl carrier protein + Carbon dioxide | cytoplasm | 2.3.1.41 | (J050_RS02375 and (J050_RS02355 or J050_RS21635)) or J050_RS02220 | -
3-oxoacyl-[acyl-carrier-protein] reductase (n-C8:0) | 3-Oxooctanoyl-[acyl-carrier protein] + proton + Nicotinamide adenine dinucleotide phosphate - reduced ⇌ (R)-3-Hydroxyoctanoyl-[acyl-carrier protein] + Nicotinamide adenine dinucleotide phosphate | cytoplasm | 1.1.1.100 | J050_RS18145 or J050_RS16330 or J050_RS02365 or J050_RS19780 or J050_RS21385 | -
3-hydroxyacyl-[acyl-carrier-protein] dehydratase (n-C8:0) | (R)-3-Hydroxyoctanoyl-[acyl-carrier protein] → Water + trans-Oct-2-enoyl-[acyl-carrier protein] | cytoplasm | 4.2.1.59 | - | -
enoyl-[acyl-carrier-protein] reductase (NADH) (n-C8:0) | proton + Nicotinamide adenine dinucleotide - reduced + trans-Oct-2-enoyl-[acyl-carrier protein] → Nicotinamide adenine dinucleotide + Octanoyl-ACP (n-C8:0ACP) | cytoplasm | 1.3.1.9 | J050_RS03520 | -
6-methyl-heptanoyl-ACPmalonyl-[acyl-carrier-protein] C-acyltransferase (decarboxylating) | 6-methyl-heptanoyl-ACP + proton + Malonyl-[acyl-carrier protein] → 8-methyl-3-oxo-nonanoyl-ACP + acyl carrier protein + Carbon dioxide | cytoplasm | 2.3.1.41 | J050_RS02375 and (J050_RS02355 or J050_RS21635) | -
8-methyl-3-oxo-nonanoyl-ACPNADP+ oxidoreductase | 8-methyl-3-oxo-nonanoyl-ACP + proton + Nicotinamide adenine dinucleotide phosphate - reduced ⇌ 8-methyl-3-hydroxy-nonanoyl-ACP + Nicotinamide adenine dinucleotide phosphate | cytoplasm | 1.1.1.100 | J050_RS02365 or J050_RS21385 or J050_RS19780 or J050_RS16330 or J050_RS18145 | -
8-methyl-nonanoyl-ACPmalonyl-[acyl-carrier-protein] C-acyltransferase (decarboxylating) | 8-methyl-nonanoyl-ACP + proton + Malonyl-[acyl-carrier protein] → 10-methyl-3-oxo-undecanoyl-ACP + acyl carrier protein + Carbon dioxide | cytoplasm | 2.3.1.41 | J050_RS02375 and (J050_RS02355 or J050_RS21635) | -
10-methyl-3-oxo-undecanoyl-ACPNADP+ oxidoreductase | 10-methyl-3-oxo-undecanoyl-ACP + proton + Nicotinamide adenine dinucleotide phosphate - reduced ⇌ 10-methyl-3-hydroxy-undecanoyl-ACP + Nicotinamide adenine dinucleotide phosphate | cytoplasm | 1.1.1.100 | J050_RS19780 or J050_RS21385 or J050_RS02365 or J050_RS16330 or J050_RS18145 | -
beta-ketoacyl-ACP synthase | Acetyl-ACP + proton + Malonyl-[acyl-carrier protein] → acyl carrier protein + Acetoacetyl-ACP + Carbon dioxide | cytoplasm | 2.3.1.41 | (J050_RS02375 and (J050_RS02355 or J050_RS21635)) or J050_RS02220 | -
3-oxoacyl-[acyl-carrier-protein] reductase (n-C4:0) | Acetoacetyl-ACP + proton + Nicotinamide adenine dinucleotide phosphate - reduced ⇌ (3R)-3-Hydroxyacyl-[acyl-carrier protein] + Nicotinamide adenine dinucleotide phosphate | cytoplasm | 1.1.1.100 | J050_RS21385 or J050_RS19780 or J050_RS02365 or J050_RS18145 or J050_RS16330 | -
3-hydroxyacyl-[acyl-carrier-protein] dehydratase (n-C4:0) | (3R)-3-Hydroxyacyl-[acyl-carrier protein] → But-2-enoyl-[acyl-carrier protein] + Water | cytoplasm | 4.2.1.59 | - | -
enoyl-[acyl-carrier-protein] reductase (NADH) (n-C4:0) | But-2-enoyl-[acyl-carrier protein] + proton + Nicotinamide adenine dinucleotide - reduced → Butyryl-ACP (n-C4:0ACP) + Nicotinamide adenine dinucleotide | cytoplasm | 1.3.1.9 | J050_RS03520 | -
12-methyl-trans-tridec-2-enoyl-ACPNAD+ oxidoreductase (A-specific) | 12-methyl-trans-tridec-2-enoyl-ACP + proton + Nicotinamide adenine dinucleotide - reduced → 12-methyl-tridecanoyl-ACP + Nicotinamide adenine dinucleotide | cytoplasm | 1.3.1.9 | J050_RS03520 | -
14-methyl-trans-pentadec-2-enoyl-ACPNAD+ oxidoreductase (A-specific) | 14-methyl-trans-pentadec-2-enoyl-ACP + proton + Nicotinamide adenine dinucleotide - reduced → 14-methyl-pentadecanoyl-ACP + Nicotinamide adenine dinucleotide | cytoplasm | 1.3.1.9 | J050_RS03520 | -
enoyl-[acyl-carrier-protein] reductase (NADH) (n-C16:0) | proton + Nicotinamide adenine dinucleotide - reduced + trans-Hexadec-2-enoyl-[acyl-carrier protein] → Nicotinamide adenine dinucleotide + Palmitoyl-ACP (n-C16:0ACP) | cytoplasm | 1.3.1.9 | J050_RS03520 | -
4-methyl-trans-pent-2-enoyl-ACPNAD+ oxidoreductase (A-specific) | 4-methyl-trans-pent-2-enoyl-ACP + proton + Nicotinamide adenine dinucleotide - reduced → 4-methyl-pentanoyl-ACP + Nicotinamide adenine dinucleotide | cytoplasm | 1.3.1.9 | J050_RS03520 | -
6-methyl-trans-hept-2-enoyl-ACPNAD+ oxidoreductase (A-specific) | 6-methyl-trans-hept-2-enoyl-ACP + proton + Nicotinamide adenine dinucleotide - reduced → 6-methyl-heptanoyl-ACP + Nicotinamide adenine dinucleotide | cytoplasm | 1.3.1.9 | J050_RS03520 | -
8-methyl-trans-non-2-enoyl-ACPNAD+ oxidoreductase (A-specific) | 8-methyl-trans-non-2-enoyl-ACP + proton + Nicotinamide adenine dinucleotide - reduced → 8-methyl-nonanoyl-ACP + Nicotinamide adenine dinucleotide | cytoplasm | 1.3.1.9 | J050_RS03520 | -
3-hydroxyacyl-CoA dehydratase (3-hydroxyisobutyryl-CoA) | 2-Methylprop-2-enoyl-CoA + Water → (S)-3-Hydroxyisobutyryl-CoA | cytoplasm | 4.2.1.17 | J050_RS18965 or J050_RS19545 | -
2-Methylprop-2-enoyl-CoA (2-Methylbut-2-enoyl-CoA) | 2-methylcrotonoyl-CoA(4-) + Water ⇌ (2S,3S)-3-hydroxy-2-methylbutanoyl-CoA(4-) | cytoplasm | 4.2.1.17 | J050_RS19545 or J050_RS18965 | -
3-hydroxyacyl-CoA dehydrogenase (2-Methylacetoacetyl-CoA) | (2S,3S)-3-hydroxy-2-methylbutanoyl-CoA(4-) + Nicotinamide adenine dinucleotide ⇌ 2-methylacetoacetyl-CoA(4-) + proton + Nicotinamide adenine dinucleotide - reduced | cytoplasm | 1.1.1.35 | ((J050_RS17425 or J050_RS19545 or WP_071526697.1 or J050_RS18965) and unknown gene) or J050_RS19545 or WP_071526697.1 or J050_RS17425 or J050_RS18965 | -
Fatty-Acid- Coenzyme A Ligase (Tetradecanoate) | ATP + Coenzyme A + tetradecanoate (n-C14:0) → AMP + Diphosphate + Tetradecanoyl-CoA (n-C14:0CoA) | cytoplasm | 6.2.1.3 | WP_004150815.1 or WP_002910904.1 or J050_RS18700 | -
acyl-CoA dehydrogenase (tetradecanoyl-CoA) | Flavin adenine dinucleotide oxidized + Tetradecanoyl-CoA (n-C14:0CoA) ⇌ Flavin adenine dinucleotide reduced + trans-Tetradec-2-enoyl-CoA | cytoplasm | 1.3.3.6, 1.3.8.7, 1.3.8.8 | J050_RS09595 or J050_RS09605 or WP_004151338.1 | -
3-hydroxyacyl-CoA dehydratase (3-hydroxytetradecanoyl-CoA) | (S)-3-Hydroxytetradecanoyl-CoA ⇌ Water + trans-Tetradec-2-enoyl-CoA | cytoplasm | 4.2.1.17 | J050_RS19545 or J050_RS18965 | -
C160 Fatty Acid Activation | ATP + Coenzyme A + Hexadecanoate (n-C16:0) → AMP + Palmitoyl-CoA (n-C16:0CoA) + Diphosphate | cytoplasm | 6.2.1.3 | J050_RS18700 or WP_002910904.1 or WP_004150815.1 | -
acyl-CoA dehydrogenase (hexadecanoyl-CoA) | Flavin adenine dinucleotide oxidized + Palmitoyl-CoA (n-C16:0CoA) ⇌ Flavin adenine dinucleotide reduced + trans-Hexadec-2-enoyl-CoA | cytoplasm | 1.3.3.6, 1.3.8.7, 1.3.8.8 | WP_004151338.1 or J050_RS09605 or J050_RS09595 | -
3-hydroxyacyl-CoA dehydratase (3-hydroxyhexadecanoyl-CoA) | (S)-3-Hydroxyhexadecanoyl-CoA ⇌ Water + trans-Hexadec-2-enoyl-CoA | cytoplasm | 4.2.1.17 | J050_RS19545 or J050_RS18965 | -
Fatty-Acid- Coenzyme A Ligase (Hexadecenoate) | ATP + Coenzyme A + Hexadecenoate (n-C16:1) ⇌ AMP + Hexadecenoyl-CoA (n-C16:1CoA) + Diphosphate | cytoplasm | - | WP_004150815.1 or WP_002910904.1 or J050_RS18700 | -
C180 Fatty Acid Activation | ATP + Coenzyme A + octadecanoate (n-C18:0) → AMP + Diphosphate + Stearoyl-CoA (n-C18:0CoA) | cytoplasm | 6.2.1.3 | WP_004150815.1 or J050_RS18700 or WP_002910904.1 | -
C181 Fatty Acid Activation | ATP + Coenzyme A + octadecenoate (n-C18:1) → AMP + Octadecenoyl-CoA (n-C18:1CoA) + Diphosphate | cytoplasm | 6.2.1.3 | J050_RS18700 or WP_002910904.1 or WP_004150815.1 | -
fatty-acid--CoA ligase (ANTEISO15) | ATP + Coenzyme A + Fatty acid (Anteiso-C15:0) ⇌ fa4coa,Anteiso-C15:0 CoA Anteisopentadecanoyl-CoA + AMP + Diphosphate | cytoplasm | 6.2.1.3 | WP_004150815.1 or J050_RS18700 or WP_002910904.1 | -
fatty-acid--CoA ligase (ANTEISO17) | ATP + Coenzyme A + Fatty acid (Anteiso-C17:0) ⇌ fa12coa,Anteiso-C17:0 CoA Anteisoheptadecanoyl-CoA + AMP + Diphosphate | cytoplasm | 6.2.1.3 | WP_004150815.1 or J050_RS18700 or WP_002910904.1 | -
fatty-acid--CoA ligase (ISO14) | ATP + Coenzyme A + Fatty acid (Iso-C14:0) ⇌ AMP + fa1coa,Iso-C14:0 CoA Isotetradecanoyl-CoA + Diphosphate | cytoplasm | 6.2.1.3 | WP_004150815.1 or WP_002910904.1 or J050_RS18700 | -
fatty-acid--CoA ligase (ISO15) | ATP + Coenzyme A + Fatty acid (Iso-C15:0) ⇌ AMP + fa3coa,Iso-C15:0 CoA Isopentadecanoyl-CoA + Diphosphate | cytoplasm | 6.2.1.3 | WP_002910904.1 or J050_RS18700 or WP_004150815.1 | -
fatty-acid--CoA ligase (ISO16) | ATP + Coenzyme A + Fatty acid (iso-C16:0) ⇌ AMP + fa6coa,Iso-C16:0 CoA Isohexadecanoyl-CoA + Diphosphate | cytoplasm | 6.2.1.3 | WP_002910904.1 or J050_RS18700 or WP_004150815.1 | -
fatty-acid--CoA ligase (ISO17) | ATP + Coenzyme A + Fatty acid (Iso-C17:0) ⇌ AMP + fa11coa, Iso-C17:0 CoA Isoheptadecanoyl-CoA + Diphosphate | cytoplasm | 6.2.1.3 | WP_004150815.1 or J050_RS18700 or WP_002910904.1 | -
3-hydroxyacyl-CoA dehydrogenase (acetoacetyl-CoA) | Acetoacetyl-CoA + proton + Nicotinamide adenine dinucleotide - reduced ⇌ (S)-3-hydroxybutanoyl-CoA(4-) + Nicotinamide adenine dinucleotide | cytoplasm | 1.1.1.35 | (unknown gene and (J050_RS18965 or J050_RS17425 or WP_071526697.1 or J050_RS19545)) or J050_RS19545 or WP_071526697.1 or J050_RS17425 or J050_RS18965 | -
3-hydroxyacyl-CoA dehydratase (3-hydroxybutanoyl-CoA) | (S)-3-hydroxybutanoyl-CoA(4-) ⇌ crotonoyl-CoA(4-) + Water | cytoplasm | 4.2.1.17 | J050_RS19545 or J050_RS18965 | -
3-hydroxyacyl-CoA dehydrogenase (3-oxohexanoyl-CoA) | 3-Oxohexanoyl-CoA + proton + Nicotinamide adenine dinucleotide - reduced ⇌ (S)-3-Hydroxyhexanoyl-CoA + Nicotinamide adenine dinucleotide | cytoplasm | 1.1.1.35 | ((J050_RS18965 or J050_RS17425 or J050_RS19545 or WP_071526697.1) and unknown gene) or J050_RS18965 or J050_RS17425 or J050_RS19545 or WP_071526697.1 | -
3-hydroxyacyl-CoA dehydrogenase (3-oxooctanoyl-CoA) | 3-Oxooctanoyl-CoA + proton + Nicotinamide adenine dinucleotide - reduced ⇌ (S)-3-Hydroxyoctanoyl-CoA + Nicotinamide adenine dinucleotide | cytoplasm | 1.1.1.35 | (unknown gene and (J050_RS18965 or WP_071526697.1 or J050_RS19545 or J050_RS17425)) or J050_RS18965 or J050_RS17425 or J050_RS19545 or WP_071526697.1 | -
3-hydroxyacyl-CoA dehydrogenase (3-oxodecanoyl-CoA) | 3-Oxodecanoyl-CoA + proton + Nicotinamide adenine dinucleotide - reduced ⇌ (S)-3-Hydroxydecanoyl-CoA + Nicotinamide adenine dinucleotide | cytoplasm | 1.1.1.35 | (unknown gene and (J050_RS19545 or WP_071526697.1 or J050_RS17425 or J050_RS18965)) or J050_RS18965 or J050_RS19545 or WP_071526697.1 or J050_RS17425 | -
3-hydroxyacyl-CoA dehydrogenase (3-oxododecanoyl-CoA) | 3-Oxododecanoyl-CoA + proton + Nicotinamide adenine dinucleotide - reduced ⇌ (S)-3-Hydroxydodecanoyl-CoA + Nicotinamide adenine dinucleotide | cytoplasm | 1.1.1.35 | ((J050_RS18965 or J050_RS17425 or J050_RS19545 or WP_071526697.1) and unknown gene) or J050_RS18965 or WP_071526697.1 or J050_RS19545 or J050_RS17425 | -
3-hydroxyacyl-CoA dehydrogenase (3-oxotetradecanoyl-CoA) | 3-Oxotetradecanoyl-CoA + proton + Nicotinamide adenine dinucleotide - reduced ⇌ (S)-3-Hydroxytetradecanoyl-CoA + Nicotinamide adenine dinucleotide | cytoplasm | 1.1.1.35 | ((J050_RS18965 or J050_RS19545 or WP_071526697.1 or J050_RS17425) and unknown gene) or J050_RS19545 or WP_071526697.1 or J050_RS17425 or J050_RS18965 | -
3-hydroxyacyl-CoA dehydrogenase (3-oxohexadecanoyl-CoA) | 3-oxopalmitoyl-CoA(4-) + proton + Nicotinamide adenine dinucleotide - reduced ⇌ (S)-3-Hydroxyhexadecanoyl-CoA + Nicotinamide adenine dinucleotide | cytoplasm | 1.1.1.35 | ((J050_RS17425 or WP_071526697.1 or J050_RS19545 or J050_RS18965) and unknown gene) or WP_071526697.1 or J050_RS19545 or J050_RS17425 or J050_RS18965 | -
3-hydroxyadipyl-CoA dehydrogenase (NADH) | (3S)-3-Hydroxyadipyl-CoA + Nicotinamide adenine dinucleotide → proton + Nicotinamide adenine dinucleotide - reduced + 3-Oxoadipyl-CoA | cytoplasm | 1.1.1.35 | ((WP_071526697.1 or J050_RS19545 or J050_RS17425 or J050_RS18965) and unknown gene) or J050_RS17425 or J050_RS19545 or WP_071526697.1 or J050_RS18965 | -
Palmitoyl Coenzyme A Hydrolase | docosanoylcoa + Water ⇌ Coenzyme A + Behenic acid + proton | cytoplasm | - | WP_004151123.1 or J050_RS00585 | -
Palmitoyl Coenzyme A Hydrolase | Water + tetracosanoyl-CoA (n-C24:0CoA) ⇌ Coenzyme A + proton + lignocerate | cytoplasm | 3.1.2.2 | J050_RS00585 or WP_004151123.1 | -
RE3237 | Water + nervonyl coenzyme A ⇌ Coenzyme A + proton + nervonate | cytoplasm | - | WP_004151123.1 or J050_RS00585 | -
RE3238 | 11-cis-eicosenoyl-CoA + Water ⇌ Eicosenoic acid + Coenzyme A + proton | cytoplasm | - | WP_004151123.1 or J050_RS00585 | -
RE3239 | cis-13-docosenoyl-CoA + Water ⇌ Coenzyme A + docosenoic acid (C22:1) + proton | cytoplasm | - | WP_004151123.1 or J050_RS00585 | -

Genes: J050_RS18145, J050_RS16330, J050_RS21385, J050_RS19780, J050_RS02365, J050_RS02375, J050_RS02355, J050_RS21635, J050_RS02220, WP_004151338.1, J050_RS09605, J050_RS09595, J050_RS03520, J050_RS19545, J050_RS18965, WP_004150815.1, WP_002910904.1, J050_RS18700, J050_RS17425, WP_071526697.1, WP_004151123.1, J050_RS00585